CDP-diacylglycerol biosynthesis II in Haemophilus haemolyticus
Subsystem of Generated by homology with MetaCyc database (JunGeng/Microbiota-D3), a genome-scale metabolic model of Haemophilus haemolyticus. It holds 3 reactions and 3 genes.

1. glycerol 3-phosphate acyltransferase;acyl-acp:sn-glycerol-3-phosphate 1-O-acyltransferase (RXN-10462), EC 2.3.1.15
   Acyl-[acyl-carrier protein] + sn-glycerol 3-phosphate -> Acyl carrier protein + ACYL-SN-GLYCEROL-3P  (system)
   Genes: WP_005646141.1

2. 1-acylglycerol-3-phosphate acyltransferase;lysophosphatidate acyltransferase;acyl-[acp]:1-acyl-sn-glycerol-3-phosphate 2-O-acyltransferase;1-acyl-sn-gylcerol-3-phosphate acyl transferase (1-ACYLGLYCEROL-3-P-ACYLTRANSFER-RXN), EC 2.3.1.51
   Acyl-[acyl-carrier protein] + ACYL-SN-GLYCEROL-3P -> Acyl carrier protein + 1-acyl-2-hexadecenoyl-sn-glycero-3-phosphate  (system)
   Genes: WP_005639054.1

3. phosphatidate cytidylyltransferase;CTP:phosphatidate cytidyltransferase;CDP-diacylglycerol synthase (CDPDIGLYSYN-RXN), EC 2.7.7.41
   CTP + 1-acyl-2-hexadecenoyl-sn-glycero-3-phosphate + H+ -> CDP-DAG + diphosphate  (system)
   Genes: WP_005645611.1